Transport, Outer Membrane Porin in Lactobacillus curvatus MRS6
Subsystem of EMBL GEMs Lactobacillus curvatus MRS6, a genome-scale metabolic model of Lactobacillus curvatus MRS6. It holds 23 reactions.
The model file names no subsystems; reactions are grouped by the subsystem or pathway that their identifiers have in BiGG, VMH, KEGG or MetaCyc, so a group may be only a fragment of its pathway.

- L-alanine-D-glutamate-meso-2,6-diaminoheptanedioate-D-alanine [extracellular space] ⇌ L-alanine-D-glutamate-meso-2,6-diaminoheptanedioate-D-alanine [periplasm]. LalaDgluMdapDala (pentapeptide) transport via diffusion (extracellular to periplasm), no gene assigned.
- 4-Aminobutanoate [extracellular space] ⇌ 4-Aminobutanoate [periplasm]. 4-aminobutyrate transport via diffusion (extracellular to periplasm), no gene assigned.
- L-Alanine [extracellular space] ⇌ L-Alanine [periplasm]. L-alanine transport via diffusion (extracellular to periplasm), no gene assigned.
- N-Acetyl-D-glucosamine(anhydrous)N-Acetylmuramic acid [extracellular space] ⇌ N-Acetyl-D-glucosamine(anhydrous)N-Acetylmuramic acid [periplasm]. GlcNAc-anhMurNAc transport via diffusion (extracellular to periplasm), no gene assigned.
- L-Arabinose [extracellular space] ⇌ L-Arabinose [periplasm]. L-arabinose transport via diffusion (extracellular to periplasm), no gene assigned.
- L-Aspartate [extracellular space] ⇌ L-Aspartate [periplasm]. L-aspartate transport via diffusion (extracellular to periplasm), no gene assigned.
- Beta-Alanine [extracellular space] ⇌ Beta-Alanine [periplasm]. Beta-alanine transport via diffusion (extracellular to periplasm), no gene assigned.
- Calcium [extracellular space] ⇌ Calcium [periplasm]. Calcium (Ca+2) transport via diffusion (extracellular to periplasm) (EC 3.6.3.8), no gene assigned.
- Cadmium [extracellular space] ⇌ Cadmium [periplasm]. Cadmium (Cd+2) transport via diffusion (extracellular to periplasm), no gene assigned.
- Chloride [extracellular space] ⇌ Chloride [periplasm]. Chloride (Cl-1) transport via diffusion (extracellular to periplasm), no gene assigned.
- L-Carnitine [extracellular space] ⇌ L-Carnitine [periplasm]. L-carnitine transport via diffusion (extracellular to periplasm), no gene assigned.
- D Arabinose [extracellular space] ⇌ D Arabinose [periplasm]. D-arabinose transport via diffusion (extracellular to periplasm), no gene assigned.
- D-Serine [extracellular space] ⇌ D-Serine [periplasm]. D-serine transport via diffusion (extracellular to periplasm), no gene assigned.
- Formaldehyde [extracellular space] ⇌ Formaldehyde [periplasm]. Formaldehyde transport via diffusion (extracellular to periplasm), no gene assigned.
- D-Galactonate [extracellular space] ⇌ D-Galactonate [periplasm]. D-galactonate transport via diffusion (extracellular to periplasm), no gene assigned.
- Gamma-butyrobetaine [extracellular space] ⇌ Gamma-butyrobetaine [periplasm]. Gamma-butyrobetaine transport via diffusion (extracellular to periplasm), no gene assigned.
- Glycine [extracellular space] ⇌ Glycine [periplasm]. Glycine transport via diffusion (extracellular to periplasm), no gene assigned.
- H2O [extracellular space] ⇌ H2O [periplasm]. H2O transport via diffusion (extracellular to periplasm), spontaneous (no gene).
- 2(alpha-D-Mannosyl)-D-glycerate [extracellular space] ⇌ 2(alpha-D-Mannosyl)-D-glycerate [periplasm]. 2-O-alpha-mannosyl-D-glycerate transport via diffusion (extracellular to periplasm), no gene assigned.
- Magnesium [extracellular space] ⇌ Magnesium [periplasm]. Magnesium (Mg+2) transport via diffusion (extracellular to periplasm), no gene assigned.
- Ammonium [extracellular space] ⇌ Ammonium [periplasm]. Ammonia transport via diffusion (extracellular to periplasm), spontaneous (no gene).
- Nitrite [extracellular space] ⇌ Nitrite [periplasm]. Nitrite transport via diffusion (extracellular to periplasm), no gene assigned.
- Trehalose [extracellular space] ⇌ Trehalose [periplasm]. Trehalose transport via diffusion (extracellular to periplasm), no gene assigned.